Path2Models BMID000000141239: Butirosin and neomycin biosynthesis
Organism: Clostridium beijerinckii (strain ATCC 51743 / NCIMB 8052)
3 reactions and 22 genes.
The model assigns no subsystems; reactions are grouped by the KEGG pathway of their KEGG reaction, so a group may be only a fragment of its pathway. Arrows are two-way because the pipeline did not curate directions.

1. ATP:D-glucose 6-phosphotransferase (MNXR2720_i), EC 2.7.1.1, 2.7.1.2
   H(+) + beta-D-glucose 6-phosphate(2-) + ADP <-> ATP + D-glucopyranose  (intracellular)
   Genes: Cbei_3517 or Cbei_4565 or Cbei_4895

2. FMNH2:NADP+ oxidoreductase (MNXR55424_i), EC 1.5.1.-, 1.5.1.29, 1.5.1.38, 1.5.1.39
   2 H(+) + flavin mononucleotide + NADPH <-> FMNH2 + NADP(+)  (intracellular)
   Genes: MetaCyc_GHL5_304_MONOMER or MetaCyc_GHL5_805_MONOMER or MetaCyc_GHL5_2143_MONOMER or MetaCyc_GHL5_2299_MONOMER or MetaCyc_GHL5_2823_MONOMER or MetaCyc_GHL5_3141_MONOMER or MetaCyc_GHL5_3449_MONOMER or MetaCyc_GHL5_3583_MONOMER or MetaCyc_GHL5_3679_MONOMER or MetaCyc_GHL5_3836_MONOMER or MetaCyc_GHL5_3994_MONOMER or MetaCyc_GHL5_4626_MONOMER or MetaCyc_GHL5_4687_MONOMER or MetaCyc_GHL5_5093_MONOMER

3. FMNH2:NAD+ oxidoreductase (MNXR55427_i), EC 1.5.1.-, 1.5.1.29, 1.5.1.39, 1.5.1.41, 1.5.1.42
   2 H(+) + NADH(2-) + flavin mononucleotide <-> FMNH2 + NAD(+)  (intracellular)
   Genes: MetaCyc_GHL5_627_MONOMER or MetaCyc_GHL5_2007_MONOMER or MetaCyc_GHL5_2240_MONOMER or MetaCyc_GHL5_2819_MONOMER or MetaCyc_GHL5_3411_MONOMER